A KEGG organism pathway
Organism: Lactobacillus amylovorus GRL1118 (Prokaryotes > Bacteria > Bacilli > Lactobacillus)
Genes are placed on KEGG's reference pathway by orthology. The organism may not use every step.

[Reactions]
- 3-Methyl-2-oxobutanoic acid => L-Valine. L-Valine + 2-Oxoglutarate <=> 3-Methyl-2-oxobutanoic acid + L-Glutamate (R01214, EC 2.6.1.42). Catalysed by branched-chain amino acid aminotransferase: LAB52_06900.
- (S)-3-Methyl-2-oxopentanoic acid => L-Isoleucine. L-Isoleucine + 2-Oxoglutarate <=> (S)-3-Methyl-2-oxopentanoic acid + L-Glutamate (R02199, EC 2.6.1.42). Catalysed by branched-chain amino acid aminotransferase: LAB52_06900.
- L-Leucine <=> 4-Methyl-2-oxopentanoate. L-Leucine + 2-Oxoglutarate <=> 4-Methyl-2-oxopentanoate + L-Glutamate (R01090, EC 2.6.1.42). Catalysed by branched-chain amino acid aminotransferase: LAB52_06900.

This pathway is Valine, leucine and isoleucine biosynthesis - Lactobacillus amylovorus GRL1118.
KEGG pathway lay00290
Class: Metabolism > Amino acid metabolism
